Cardiolipin Biosynthesis CL(i-13:0/i-17:0/i-17:0/i-22:0) (SMP0058720, PW059645)

Organism: Homo sapiens
Category: Disease

Description:
Cardiolipin (CL) is an important component of the inner mitochondrial membrane where it constitutes about 20% of the total lipid composition. It is essential for the optimal function of numerous enzymes that are involved in mitochondrial energy metabolism. (Wikipedia) Cardiolipin biosynthesis occurs mainly in the mitochondria, but there also exists an alternative synthesis route for CDP-diacylglycerol that takes place in the endoplasmic reticulum. This second route may supplement this pathway. All membrane-localized enzymes are coloured dark green in the image. First, dihydroxyacetone phosphate (or glycerone phosphate) from glycolysis is used by the cytosolic enzyme glycerol-3-phosphate dehydrogenase [NAD(+)] to synthesize sn-glycerol 3-phosphate. Second, the mitochondrial outer membrane enzyme glycerol-3-phosphate acyltransferase esterifies an acyl-group to the sn-1 position of sn-glycerol 3-phosphate to form 1-acyl-sn-glycerol 3-phosphate (lysophosphatidic acid or LPA). Third, the enzyme 1-acyl-sn-glycerol-3-phosphate acyltransferase converts LPA into phosphatidic acid (PA or 1,2-diacyl-sn-glycerol 3-phosphate) by esterifying an acyl-group to the sn-2 position of the glycerol backbone. PA is then transferred to the inner mitochondrial membrane to continue cardiolipin synthesis. Fourth, magnesium-dependent phosphatidate cytidylyltransferase catalyzes the conversion of PA into CDP-diacylglycerol. Fifth, CDP-diacylglycerol--glycerol-3-phosphate 3-phosphatidyltransferase synthesizes phosphatidylglycerophosphate (PGP). Sixth, phosphatidylglycerophosphatase and protein-tyrosine phosphatase dephosphorylates PGP to form phosphatidylglycerol (PG). Last, cardiolipin synthase catalyzes the synthesis of cardiolipin by transferring a phosphatidyl group from a second CDP-diacylglycerol to PG. It requires a divalent metal cation cofactor. Newly synthesized cardiolipins undergo remodeling, a process carried out by the enzyme tafazzin. A mutated tafazzin gene disrupts this post-synthetic remodeling and causes Barth syndrome (BTHS), an X-linked human disease (PMID: 16973164). BTHS patients seem to lack acyl specificity and consequently, many potential cardiolipin species can exist (PMID: 16226238).

Proteins:
Phosphatidate cytidylyltransferase 2 (CDS2, O95674); Cardiolipin synthase (CRLS1, Q9UJA2); CDP-diacylglycerol--glycerol-3-phosphate 3-phosphatidyltransferase, mitochondrial (PGS1, Q32NB8); Glycerol-3-phosphate acyltransferase 1, mitochondrial (GPAM, Q9HCL2); Glycerol-3-phosphate dehydrogenase [NAD(+)], cytoplasmic (GPD1, P21695); Phosphatidylglycerophosphatase and protein-tyrosine phosphatase 1 (PTPMT1, Q8WUK0); 1-acyl-sn-glycerol-3-phosphate acyltransferase epsilon (AGPAT5, Q9NUQ2)

Metabolites:
CDP-DG(i-13:0/i-17:0); CDP-DG(i-17:0/i-22:0); CL(i-13:0/i-17:0/i-17:0/i-22:0); Coenzyme A; Cytidine monophosphate; Cytidine triphosphate; Dihydroxyacetone phosphate; Glycerol 3-phosphate; Hydrogen Ion; Isoheptadecanoyl-CoA; Isotridecanoyl-CoA; LPA(i-13:0/0:0); NAD; NADH; PA(i-13:0/i-17:0); PG(i-13:0/i-17:0); PGP(i-13:0/i-17:0); Phosphate; Pyrophosphate; Water

Reactions and transport:
1. NADH + Dihydroxyacetone phosphate + Hydrogen Ion => NAD + Glycerol 3-phosphate; catalyst: Glycerol-3-phosphate dehydrogenase [NAD(+)], cytoplasmic (GPD1)
2. Isotridecanoyl-CoA + Glycerol 3-phosphate => Coenzyme A + LPA(i-13:0/0:0); catalyst: Glycerol-3-phosphate acyltransferase 1, mitochondrial (GPAM)
3. LPA(i-13:0/0:0) + Isoheptadecanoyl-CoA => Coenzyme A + PA(i-13:0/i-17:0); catalyst: 1-acyl-sn-glycerol-3-phosphate acyltransferase epsilon (AGPAT5)
4. Cytidine triphosphate + PA(i-13:0/i-17:0) => CDP-DG(i-13:0/i-17:0) + Pyrophosphate; catalyst: Phosphatidate cytidylyltransferase 2 (CDS2); EC 2.7.7.41
5. CDP-DG(i-13:0/i-17:0) + Glycerol 3-phosphate => Cytidine monophosphate + PGP(i-13:0/i-17:0); catalyst: CDP-diacylglycerol--glycerol-3-phosphate 3-phosphatidyltransferase, mitochondrial (PGS1); EC 2.7.8.5
6. Water + PGP(i-13:0/i-17:0) => PG(i-13:0/i-17:0) + Phosphate; catalyst: Phosphatidylglycerophosphatase and protein-tyrosine phosphatase 1 (PTPMT1)
7. PG(i-13:0/i-17:0) + CDP-DG(i-17:0/i-22:0) => Cytidine monophosphate + CL(i-13:0/i-17:0/i-17:0/i-22:0); catalyst: Cardiolipin synthase (CRLS1)

Linked pathways:
Glycolysis via Dihydroxyacetone phosphate

References:
PMID 16678169, PMID 21173190, PMID 22409430, PMID 18238778, PMID 16460752, PMID 24549054, PMID 7772607, PMID 14702039, PMID 17974005